Folate biosynthesis in an organism or community that the file does not name
Subsystem of unknown_taxon_SEED_model (freiburgermsu/CommScores), a genome-scale metabolic model of an organism or community that the file does not name. It holds 17 reactions and 38 genes.
The model file names no subsystems; reactions are grouped by the subsystem or pathway that their identifiers have in BiGG, VMH, KEGG or MetaCyc, so a group may be only a fragment of its pathway.

reaction | equation | compartment | EC | gene rule | PMID
rxn01257_c0: chorismate:L-glutamine aminotransferase | L-Glutamine + Chorismate <=> L-Glutamate + ADC | cytosol | 2.6.1.85 | PAr_S19_assembly.RAST.CDS.5879 and (PAr_S19_assembly.RAST.CDS.3858 or PAr_S19_assembly.RAST.CDS.3858_mRNA) | -
rxn01603_c0: 7,8-dihydropteroate:L-glutamate ligase (ADP-forming) | ATP + L-Glutamate + Dihydropteroate => ADP + Phosphate + H+ + Dihydrofolate | cytosol | 6.3.2.12, 6.3.2.17 | PAr_S19_assembly.RAST.CDS.1754 and PAr_S19_assembly.RAST.CDS.1754 | -
rxn00689_c0: Tetrahydrofolate:L-glutamate gamma-ligase (ADP-forming) | ATP + L-Glutamate + Tetrahydrofolate => ADP + Phosphate + H+ + THF-L-glutamate | cytosol | 6.3.2.17 | PAr_S19_assembly.RAST.CDS.1754 | -
rxn03841_c0: 4-amino-4-deoxychorismate pyruvate-lyase | ADC => Pyruvate + H+ + ABEE | cytosol | 4.1.3.38 | PAr_S19_assembly.RAST.CDS.3316 or PAr_S19_assembly.RAST.CDS.3316_mRNA | -
rxn02201_c0: 2 amino 4 hydroxy 6 hydroxymethyl 7 8 dihydropteridine diphosphate 4 aminobenzoate 2 amino 4 hydroxydihydropteridine 6 methenyltransferase | ABEE + 2-Amino-4-hydroxy-6-hydroxymethyl-7-8-dihydropteridinediphosphate => PPi + H+ + Dihydropteroate | cytosol | 2.5.1.15 | (PAr_S19_assembly.RAST.CDS.5545 or PAr_S19_assembly.RAST.CDS.5545_mRNA) or (PAr_S19_assembly.RAST.CDS.5128 or PAr_S19_assembly.RAST.CDS.5128_mRNA or PAr_S19_assembly.RAST.CDS.5852 or PAr_S19_assembly.RAST.CDS.5852_mRNA) | -
rxn02200_c0: 2 amino 4 hydroxy 6 hydroxymethyl 7 8 dihydropteridine 4 aminobenzoate 2 amino 4 hydroxydihydropteridine 6 methenyltransferase | ABEE + 6-hydroxymethyl dihydropterin <=> H2O + Dihydropteroate | cytosol | 2.5.1.15 | (PAr_S19_assembly.RAST.CDS.5545 or PAr_S19_assembly.RAST.CDS.5545_mRNA) or (PAr_S19_assembly.RAST.CDS.5128 or PAr_S19_assembly.RAST.CDS.5128_mRNA or PAr_S19_assembly.RAST.CDS.5852 or PAr_S19_assembly.RAST.CDS.5852_mRNA) | -
rxn00302_c0: GTP 8 9 hydrolase | H2O + GTP => Formamidopyrimidine nucleoside triphosphate | cytosol | 3.5.4.16 | (PAr_S19_assembly.RAST.CDS.3804 or PAr_S19_assembly.RAST.CDS.893) or PAr_S19_assembly.RAST.CDS.1186 | -
rxn03419_c0: formamidopyrimidine nucleoside triphosphate amidohydrolase | H2O + Formamidopyrimidine nucleoside triphosphate <=> Formate + H+ + 2,5-Diaminopyrimidine nucleoside triphosphate | cytosol | 3.5.4.16 | (PAr_S19_assembly.RAST.CDS.3804 or PAr_S19_assembly.RAST.CDS.893) or PAr_S19_assembly.RAST.CDS.1186 | -
rxn03421_c0: 2 5 Diaminopyrimidine nucleoside triphosphate mutase | 2,5-Diaminopyrimidine nucleoside triphosphate <=> 2,5-Diamino-6-(5'-triphosphoryl-3',4'-trihydroxy-2'-oxopentyl)- amino-4-oxopyrimidine | cytosol | 3.5.4.16 | (PAr_S19_assembly.RAST.CDS.3804 or PAr_S19_assembly.RAST.CDS.893) or PAr_S19_assembly.RAST.CDS.1186 | -
rxn03174_c0: 2 Amino 4 hydroxy 6 erythro 1 2 3 trihydroxypropyl dihydropteridine triphosphate hydrolase | 2,5-Diamino-6-(5'-triphosphoryl-3',4'-trihydroxy-2'-oxopentyl)- amino-4-oxopyrimidine => H2O + 7,8-Dihydroneopterin 3'-triphosphate | cytosol | 3.5.4.16 | (PAr_S19_assembly.RAST.CDS.3804 or PAr_S19_assembly.RAST.CDS.893) or PAr_S19_assembly.RAST.CDS.1186 or PAr_S19_assembly.RAST.CDS.914 | -
rxn03167_c0: 2 Amino 4 hydroxy 6 erythro 1 2 3 trihydroxypropyl dihydropteridine triphosphate phosphohydrolase alkaline optimum | 3 H2O + 7,8-Dihydroneopterin 3'-triphosphate => 3 Phosphate + 3 H+ + Dihydroneopterin | cytosol | 3.1.3.1 | (PAr_S19_assembly.RAST.CDS.2449 or PAr_S19_assembly.RAST.CDS.2449_mRNA or PAr_S19_assembly.RAST.CDS.434 or PAr_S19_assembly.RAST.CDS.434_mRNA or PAr_S19_assembly.RAST.CDS.4483 or PAr_S19_assembly.RAST.CDS.4483_mRNA or PAr_S19_assembly.RAST.CDS.98 or PAr_S19_assembly.RAST.CDS.98_mRNA) or (PAr_S19_assembly.RAST.CDS.5570 or PAr_S19_assembly.RAST.CDS.5570_mRNA) | -
rxn02504_c0: 2 amino 4 hydroxy 6 D erythro 1 2 3 trihydroxypropyl 7 8 dihydropteridine glycolaldehyde lyase | Dihydroneopterin <=> Glycolaldehyde + 6-hydroxymethyl dihydropterin | cytosol | 4.1.2.25 | PAr_S19_assembly.RAST.CDS.5851 or PAr_S19_assembly.RAST.CDS.5851_mRNA | -
rxn02503_c0: ATP 2 amino 4 hydroxy 6 hydroxymethyl 7 8 dihydropteridine 6 pyrophosphotransferase | ATP + 6-hydroxymethyl dihydropterin => AMP + H+ + 2-Amino-4-hydroxy-6-hydroxymethyl-7-8-dihydropteridinediphosphate | cytosol | 2.7.6.3 | PAr_S19_assembly.RAST.CDS.5128 or PAr_S19_assembly.RAST.CDS.5128_mRNA or PAr_S19_assembly.RAST.CDS.5852 or PAr_S19_assembly.RAST.CDS.5852_mRNA | -
rxn16806_c0: 7 8 dihydroneopterin 3 triphosphate acetaldehyde lyase 6 carboxy 5 6 7 8 tetrahydropterin and triphosphate forming | H2O + 7,8-Dihydroneopterin 3'-triphosphate <=> H+ + Acetaldehyde + Triphosphate + 2-amino-4-oxo-3,4,5,6,7,8-hexahydropteridine-6-carboxylate | cytosol | 4.1.2.50 | PAr_S19_assembly.RAST.CDS.4690 or PAr_S19_assembly.RAST.CDS.4690_mRNA | -
rxn39964_c0: 6-carboxy-5,6,7,8-tetrahydropterin ammonia-lyase | H+ + 2-amino-4-oxo-3,4,5,6,7,8-hexahydropteridine-6-carboxylate => NH3 + 2-amino-4-oxo-4,7-dihydro-3H-pyrrolo[2,3-d]pyrimidine-5-carboxylate | cytosol | 4.3.99.3 | PAr_S19_assembly.RAST.CDS.2547 or PAr_S19_assembly.RAST.CDS.2547_mRNA | -
rxn16824_c0: 7-carboxy-7-carbaguanine:ammonia ligase (ADP-forming) | ATP + NH3 + 2-amino-4-oxo-4,7-dihydro-3H-pyrrolo[2,3-d]pyrimidine-5-carboxylate => H2O + ADP + Phosphate + H+ + 7-Cyano-7-deazaguanine | cytosol | 6.3.4.20 | PAr_S19_assembly.RAST.CDS.2548 or PAr_S19_assembly.RAST.CDS.2548_mRNA or PAr_S19_assembly.RAST.CDS.4144 or PAr_S19_assembly.RAST.CDS.4144_mRNA | -
rxn07436_c0: 7 aminomethyl 7 carbaguanine NADP plus oxidoreductase | 2 NADP + Base Q <=> 2 NADPH + 3 H+ + 7-Cyano-7-deazaguanine | cytosol | 1.7.1.13 | PAr_S19_assembly.RAST.CDS.1667 or PAr_S19_assembly.RAST.CDS.1667_mRNA | -

Genes: PAr_S19_assembly.RAST.CDS.5545, PAr_S19_assembly.RAST.CDS.5545_mRNA, PAr_S19_assembly.RAST.CDS.5128, PAr_S19_assembly.RAST.CDS.5128_mRNA, PAr_S19_assembly.RAST.CDS.5852, PAr_S19_assembly.RAST.CDS.5852_mRNA, PAr_S19_assembly.RAST.CDS.5851, PAr_S19_assembly.RAST.CDS.5851_mRNA, PAr_S19_assembly.RAST.CDS.3804, PAr_S19_assembly.RAST.CDS.893, PAr_S19_assembly.RAST.CDS.1186, PAr_S19_assembly.RAST.CDS.914, PAr_S19_assembly.RAST.CDS.2449, PAr_S19_assembly.RAST.CDS.2449_mRNA, PAr_S19_assembly.RAST.CDS.434, PAr_S19_assembly.RAST.CDS.434_mRNA, PAr_S19_assembly.RAST.CDS.4483, PAr_S19_assembly.RAST.CDS.4483_mRNA, PAr_S19_assembly.RAST.CDS.98, PAr_S19_assembly.RAST.CDS.98_mRNA, PAr_S19_assembly.RAST.CDS.5570, PAr_S19_assembly.RAST.CDS.5570_mRNA, PAr_S19_assembly.RAST.CDS.3316, PAr_S19_assembly.RAST.CDS.3316_mRNA, PAr_S19_assembly.RAST.CDS.5879, PAr_S19_assembly.RAST.CDS.3858, PAr_S19_assembly.RAST.CDS.3858_mRNA, PAr_S19_assembly.RAST.CDS.1754, PAr_S19_assembly.RAST.CDS.1667, PAr_S19_assembly.RAST.CDS.1667_mRNA, PAr_S19_assembly.RAST.CDS.2548, PAr_S19_assembly.RAST.CDS.2548_mRNA, PAr_S19_assembly.RAST.CDS.4144, PAr_S19_assembly.RAST.CDS.4144_mRNA, PAr_S19_assembly.RAST.CDS.2547, PAr_S19_assembly.RAST.CDS.2547_mRNA, PAr_S19_assembly.RAST.CDS.4690, PAr_S19_assembly.RAST.CDS.4690_mRNA